m9-EX_glc_e7.44-imipenem_60minContext_Model (extrevaro/e-merlin): Transport, Outer Membrane
Organism: Pseudomonas putida KT2440
55 reactions and 19 genes.
The model file names no subsystems; reactions are grouped by the subsystem or pathway that their identifiers have in BiGG, VMH, KEGG or MetaCyc, so a group may be only a fragment of its pathway.

1. Ketogluconate transport via diffusion  extracellular to periplasm
   2-Dehydro-D-gluconate [extracellular space] <=> 2-Dehydro-D-gluconate [periplasm]

2. Benzoate transport via diffusion (extracellular to periplasm)
   Benzoate [extracellular space] <=> Benzoate [periplasm]
   Genes: PP_3168

3. L Carnosine transport via diffusion  extracellular to periplasm
   L-Carnosine [extracellular space] <=> L-Carnosine [periplasm]
   Genes: PP_0883

4. Cob(1)alamin transport via ton system (extermal)
   Cob(I)alamin [extracellular space] + H+ [periplasm] => Cob(I)alamin [periplasm] + H+ [cytosol]
   Genes: PP_0525 and PP_5306 and PP_5307 and PP_5308

5. Copper transport out via proton antiport
   Cu+ [cytosol] + H+ [extracellular space] => Cu+ [extracellular space] + H+ [cytosol]
   Genes: PP_5385 and PP_5386 and PP_5387 and PP_5388

6. D lysine transport via diffusion  extracellular to periplasm
   D-Lysine [extracellular space] <=> D-Lysine [periplasm]
   Genes: PP_1206

7. Dimethyl sulfone transport via diffusion  extracellular to periplasm
   Dimethyl sulfone [extracellular space] <=> Dimethyl sulfone [periplasm]
   Genes: PP_0234

8. Gallate outer membrane porin transport
   Gallic acid [extracellular space] <=> Gallic acid [periplasm]
   Genes: PP_2517

9. L Glycinylglutamine transport via diffusion  extracellular to periplasm
   L glycinylglutamine [extracellular space] <=> L glycinylglutamine [periplasm]
   Genes: PP_0883

10. L Histidinylglycine transport via diffusion  extracellular to periplasm
   L glycinylglutamate [extracellular space] <=> L glycinylglutamate [periplasm]
   Genes: PP_0883

11. L Glycinylglycine transport via diffusion  extracellular to periplasm
   Glycylglycine C4H8N2O3 [extracellular space] <=> Glycylglycine C4H8N2O3 [periplasm]
   Genes: PP_0883

12. L Glycinylmethionine transport via diffusion  extracellular to periplasm
   L Glycinylmethionine [extracellular space] <=> L Glycinylmethionine [periplasm]
   Genes: PP_0883

13. L GlyPhe transport via diffusion  extracellular to periplasm
   Glycylphenylalanine [extracellular space] <=> Glycylphenylalanine [periplasm]
   Genes: PP_0883

14. L Glycinylserine transport via diffusion  extracellular to periplasm
   L glycinylserine [extracellular space] <=> L glycinylserine [periplasm]
   Genes: PP_0883

15. Guanine transport via diffusion (extracellular to periplasm)
   Guanine [extracellular space] <=> Guanine [periplasm]
   Genes: PP_4291 or PP_4293

16. Hexadecanoate transport via facilitated irreversible diffusion (extracellular to periplasm)
   Hexadecanoate (n-C16:0) [extracellular space] => Hexadecanoate (n-C16:0) [periplasm]
   Genes: PP_1689

17. Hexadecenoate transport via facilitated irreversible diffusion (extracellular to periplasm)
   Hexadecenoate (n-C16:1) [extracellular space] => Hexadecenoate (n-C16:1) [periplasm]
   Genes: PP_1689

18. L Histidinylglycine transport via diffusion  extracellular to periplasm
   L histidinylglycine [extracellular space] <=> L histidinylglycine [periplasm]
   Genes: PP_0883

19. L Histidinylhistidine transport via diffusion  extracellular to periplasm
   L histidinylhistidine [extracellular space] <=> L histidinylhistidine [periplasm]
   Genes: PP_0883

20. Heptanoate transport via diffusion  extracellular to periplasm
   Heptanoate [extracellular space] => Heptanoate [periplasm]
   Genes: PP_1689

21. Inosine transport via diffusion (extracellular to periplasm)
   Inosine [extracellular space] <=> Inosine [periplasm]
   Genes: PP_4291 or PP_4293

22. Leucylleucine transport via diffusion  extracellular to periplasm
   Leucylleucine [extracellular space] <=> Leucylleucine [periplasm]
   Genes: PP_0883

23. Linoleic acid  n C182  transport periplasm
   Linoleic acid (all cis C18:2) n-6 [extracellular space] => Linoleic acid (all cis C18:2) n-6 [periplasm]
   Genes: PP_1689

24. Nonanoate transport via diffusion  extracellular to periplasm
   Nonanoate C9H17O2 [extracellular space] => Nonanoate C9H17O2 [periplasm]
   Genes: PP_1689

25. Octadecanoate transport via facilitated irreversible diffusion (extracellular to periplasm)
   Octadecanoate (n-C18:0) [extracellular space] => Octadecanoate (n-C18:0) [periplasm]
   Genes: PP_1689

26. Octadecenoate (n-C18:1) transport via facilitated irreversible diffusion (extracellular to periplasm)
   Octadecenoate (n-C18:1) [extracellular space] => Octadecenoate (n-C18:1) [periplasm]
   Genes: PP_1689

27. Pentasulfonate transport via diffusion  extracellular to periplasm
   Pentanesulfonate [extracellular space] <=> Pentanesulfonate [periplasm]
   Genes: PP_0234

28. 1  Phenyldecanoic acid transport via diffusion  extracellular to periplasm
   10 Phenyldecanoic acid [extracellular space] => 10 Phenyldecanoic acid [periplasm]
   Genes: PP_1689

29. 7 Phenylheptanoic acid transport via diffusion  extracellular to periplasm
   7 Phenylheptanoic acid [extracellular space] => 7 Phenylheptanoic acid [periplasm]
   Genes: PP_1689

30. 6 Phenylhexanoic transport via diffusion  extracellular to periplasm
   6 Phenylhexanoic acid [extracellular space] => 6 Phenylhexanoic acid [periplasm]
   Genes: PP_1689

31. 9 Phenylnonanoic acid transport via diffusion  extracellular to periplasm
   9 Phenylnonanoic acid [extracellular space] => 9 Phenylnonanoic acid [periplasm]
   Genes: PP_1689

32. 8 Phenyloctanoic acid transport via diffusion  extracellular to periplasm
   8 Phenyloctanoic acid [extracellular space] => 8 Phenyloctanoic acid [periplasm]
   Genes: PP_1689

33. 5 Phenylvaleric acid transport via diffusion  extracellular to periplasm
   5 phenylvaleric acid [extracellular space] => 5 phenylvaleric acid [periplasm]
   Genes: PP_1689

34. 6E  Octadec 6 enoic acid transport via facilitated irreversible diffusion  extracellular to periplasm
   Petroselaidic acid [extracellular space] => Petroselaidic acid [periplasm]
   Genes: PP_1689

35. R 3 Hydroxyacetylthio acid transport diffusion C40  extracellularperiplasm
   3 Hydroxy 4 acetylthiobutanoic acid [periplasm] <=> 3 Hydroxy 4 acetylthiobutanoic acid [extracellular space]

36. Tetradecanoate transport via facilitated irreversible diffusion (extracellular to periplasm)
   Tetradecanoate (n-C14:0) [extracellular space] => Tetradecanoate (n-C14:0) [periplasm]
   Genes: PP_1689

37. Tetradecenoate transport via facilitated irreversible diffusion (extracellular to periplasm)
   Tetradecenoate (n-C14:1) [extracellular space] => Tetradecenoate (n-C14:1) [periplasm]
   Genes: PP_1689

38. Uridine transport via diffusion (extracellular to periplasm)
   Uridine [extracellular space] <=> Uridine [periplasm]
   Genes: PP_4291 or PP_4293

39. Vacenic acid  transport via  extracellular to periplasm
   Vaccenic acid [extracellular space] => Vaccenic acid [periplasm]
   Genes: PP_1689

40. Vanillin transport via diffusion  extracellular to periplasm
   Vanillin [extracellular space] <=> Vanillin [periplasm]
   Genes: PP_3739

41. Vanillate transport via diffusion  extracellular to periplasm
   Vanillate [extracellular space] <=> Vanillate [periplasm]
   Genes: PP_1383 or PP_3739

42. 6 acetylthiohexanoic acid transport via diffusion  extracellular to periplasm
   6 acetylthiohexanoic acid [extracellular space] => 6 acetylthiohexanoic acid [periplasm]
   Genes: PP_1689

43. Adenosine transport via diffusion (extracellular to periplasm)
   Adenosine [extracellular space] <=> Adenosine [periplasm]
   Genes: PP_4291 or PP_4293

44. L Alaninylhistidine transport via diffusion  extracellular to periplasm
   L alaninylhistidine [extracellular space] <=> L alaninylhistidine [periplasm]
   Genes: PP_0883

45. L Alaninylleucine transport via diffusion  extracellular to periplasm
   L alaninylleucine [extracellular space] <=> L alaninylleucine [periplasm]
   Genes: PP_0883

46. L Alaninylthreonine transport via diffusion  extracellular to periplasm
   L alaninylthreonine [extracellular space] <=> L alaninylthreonine [periplasm]
   Genes: PP_0883

47. L Alaninyltryptophan transport via diffusion  extracellular to periplasm
   L alaninyltryptophan [extracellular space] <=> L alaninyltryptophan [periplasm]
   Genes: PP_0883

48. Beta alanyl L alanine transport via diffusion  extracellular to periplasm
   Beta alanylL alanine [extracellular space] <=> Beta alanylL alanine [periplasm]
   Genes: PP_0883

49. Beta alanyl beta alanine transport via diffusion  extracellular to periplasm
   Beta alanyl beta alanine [extracellular space] <=> Beta alanyl beta alanine [periplasm]
   Genes: PP_0883

50. Beta alanyl L glycine transport via diffusion  extracellular to periplasm
   Beta alanylL glycine [extracellular space] <=> Beta alanylL glycine [periplasm]
   Genes: PP_0883

51. L Histidinylglycine transport via diffusion  extracellular to periplasm
   Beta alanylL leucine [extracellular space] <=> Beta alanylL leucine [periplasm]
   Genes: PP_0883

52. Beta Alaninamide transport via diffusion  extracellular to periplasm
   Beta Alaninamide [extracellular space] <=> Beta Alaninamide [periplasm]
   Genes: PP_0883

53. Fatty acid (dodecanoate) transport via facilitated irreversible diffusion (extracellular to periplasm)
   Dodecanoate (n-C12:0) [extracellular space] => Dodecanoate (n-C12:0) [periplasm]
   Genes: PP_1689

54. Protocatechuate outher membrane transport
   3,4-Dihydroxybenzoate [extracellular space] <=> 3,4-Dihydroxybenzoate [periplasm]
   Genes: PP_1382

55. 4-Hydroxybenzoate transport (extracellular)
   4-Hydroxybenzoate [extracellular space] <=> 4-Hydroxybenzoate [periplasm]
   Genes: PP_1383

Genes: PP_3168, PP_0883, PP_0525, PP_5306, PP_5307, PP_5308, PP_5385, PP_5386, PP_5387, PP_5388, PP_1206, PP_0234, PP_2517, PP_4291, PP_4293, PP_1689, PP_3739, PP_1383, PP_1382